ecModel (SysBioChalmers/EnzymeConstrained_humanModels): Purine metabolism (part 1 of 3)
Organism: Homo sapiens
606 reactions and 144 genes.

reaction | equation | compartment | EC | gene rule | PMID
arm_HMR_3998: (arm) | ADP + H2O => pmet_HMR_3998 | cytosol | - | ENTPD2 or ENTPD1 or ENTPD3 or CANT1 or ENTPD5 or ENTPD8 or ENTPD4 or ENTPD6 | -
HMR_3998No1: (No1) | pmet_HMR_3998 [cytosol] + 0.0028935 prot_Q9Y5L3 [extracellular] => AMP [cytosol] + H+ [cytosol] + Pi [cytosol] | several | - | ENTPD2 | -
HMR_3998No2: (No2) | pmet_HMR_3998 [cytosol] + 3.5935e-06 prot_P49961 [extracellular] => AMP [cytosol] + H+ [cytosol] + Pi [cytosol] | several | - | ENTPD1 | -
HMR_3998No3: (No3) | pmet_HMR_3998 [cytosol] + 3.5935e-06 prot_O75355 [extracellular] => AMP [cytosol] + H+ [cytosol] + Pi [cytosol] | several | - | ENTPD3 | -
HMR_3998No4: (No4) | pmet_HMR_3998 [cytosol] + 1.1671e-06 prot_Q8WVQ1 [extracellular] => AMP [cytosol] + H+ [cytosol] + Pi [cytosol] | several | - | CANT1 | -
HMR_3998No5: (No5) | pmet_HMR_3998 [cytosol] + 1.1671e-06 prot_O75356 [extracellular] => AMP [cytosol] + H+ [cytosol] + Pi [cytosol] | several | - | ENTPD5 | -
HMR_3998No6: (No6) | pmet_HMR_3998 [cytosol] + 3.5935e-06 prot_Q5MY95 [extracellular] => AMP [cytosol] + H+ [cytosol] + Pi [cytosol] | several | - | ENTPD8 | -
HMR_3998No7: (No7) | pmet_HMR_3998 [cytosol] + 1.1671e-06 prot_Q9Y227 [extracellular] => AMP [cytosol] + H+ [cytosol] + Pi [cytosol] | several | - | ENTPD4 | -
HMR_3998No8: (No8) | pmet_HMR_3998 [cytosol] + 1.1671e-06 prot_O75354 [extracellular] => AMP [cytosol] + H+ [cytosol] + Pi [cytosol] | several | - | ENTPD6 | -
arm_HMR_4000: (arm) | ATP => pmet_HMR_4000 | cytosol | - | (GUCY1B1 and GUCY1A1) or GUCY2C or ADCY2 or GUCY2F or ADCY7 or ADCY4 or GUCY2D or ADCY3 or ADCY10 or GUCY1A2 or ADCY8 or NPR2 or ADCY9 or ADCY1 or NPR1 or ADCY5 or ADCY6 | -
HMR_4000No1: (No1) | pmet_HMR_4000 [cytosol] + 9.6787e-06 prot_Q02108 [extracellular] + 9.6787e-06 prot_Q02153 [extracellular] => cAMP [cytosol] + PPi [cytosol] | several | - | GUCY1B1 and GUCY1A1 | -
arm_HMR_4014: (arm) | cAMP + H2O => pmet_HMR_4014 | cytosol | - | PDE4A or PDE8A or PDE6C or PDE4C or ENSG00000112541 or PDE8B or PDE4D or PDE1A or PDE1B or PDE11A or PDE6A or PDE6B or IL18BP or PDE5A or PDE6H or PDE3B or PDE1C or PDE6D or PDE9A or PDE7B or PDE3A or PDE4B or PDE6G or PDE2A or PDE7A | -
HMR_4014No1: (No1) | pmet_HMR_4014 [cytosol] + 4.1459e-05 prot_P27815 [extracellular] => AMP [cytosol] + H+ [cytosol] | several | - | PDE4A | -
HMR_4014No2: (No2) | pmet_HMR_4014 [cytosol] + 4.1459e-05 prot_O60658 [extracellular] => AMP [cytosol] + H+ [cytosol] | several | - | PDE8A | -
HMR_4014No3: (No3) | pmet_HMR_4014 [cytosol] + 6.3131e-08 prot_P51160 [extracellular] => AMP [cytosol] + H+ [cytosol] | several | - | PDE6C | -
HMR_4014No4: (No4) | pmet_HMR_4014 [cytosol] + 4.1459e-05 prot_Q08493 [extracellular] => AMP [cytosol] + H+ [cytosol] | several | - | PDE4C | -
HMR_4014No5: (No5) | pmet_HMR_4014 [cytosol] + 4.8991e-07 prot_Q9Y233 [extracellular] => AMP [cytosol] + H+ [cytosol] | several | - | ENSG00000112541 | -
HMR_4014No6: (No6) | pmet_HMR_4014 [cytosol] + 4.1459e-05 prot_O95263 [extracellular] => AMP [cytosol] + H+ [cytosol] | several | - | PDE8B | -
HMR_4014No7: (No7) | pmet_HMR_4014 [cytosol] + 4.1459e-05 prot_Q08499 [extracellular] => AMP [cytosol] + H+ [cytosol] | several | - | PDE4D | -
HMR_4014No8: (No8) | pmet_HMR_4014 [cytosol] + 4.8991e-07 prot_P54750 [extracellular] => AMP [cytosol] + H+ [cytosol] | several | - | PDE1A | -
HMR_4014No9: (No9) | pmet_HMR_4014 [cytosol] + 4.8991e-07 prot_Q01064 [extracellular] => AMP [cytosol] + H+ [cytosol] | several | - | PDE1B | -
HMR_4014No10: (No10) | pmet_HMR_4014 [cytosol] + 4.1459e-05 prot_Q9HCR9 [extracellular] => AMP [cytosol] + H+ [cytosol] | several | - | PDE11A | -
HMR_4014No11: (No11) | pmet_HMR_4014 [cytosol] + 6.3131e-08 prot_P16499 [extracellular] => AMP [cytosol] + H+ [cytosol] | several | - | PDE6A | -
HMR_4014No12: (No12) | pmet_HMR_4014 [cytosol] + 6.3131e-08 prot_P35913 [extracellular] => AMP [cytosol] + H+ [cytosol] | several | - | PDE6B | -
HMR_4014No13: (No13) | pmet_HMR_4014 [cytosol] + 4.1459e-05 prot_O95998 [extracellular] => AMP [cytosol] + H+ [cytosol] | several | - | IL18BP | -
HMR_4014No14: (No14) | pmet_HMR_4014 [cytosol] + 6.3131e-08 prot_O76074 [extracellular] => AMP [cytosol] + H+ [cytosol] | several | - | PDE5A | -
HMR_4014No15: (No15) | pmet_HMR_4014 [cytosol] + 6.3131e-08 prot_Q13956 [extracellular] => AMP [cytosol] + H+ [cytosol] | several | - | PDE6H | -
HMR_4014No16: (No16) | pmet_HMR_4014 [cytosol] + 4.8991e-07 prot_Q13370 [extracellular] => AMP [cytosol] + H+ [cytosol] | several | - | PDE3B | -
HMR_4014No17: (No17) | pmet_HMR_4014 [cytosol] + 4.8991e-07 prot_Q14123 [extracellular] => AMP [cytosol] + H+ [cytosol] | several | - | PDE1C | -
HMR_4014No18: (No18) | pmet_HMR_4014 [cytosol] + 4.1459e-05 prot_O43924 [extracellular] => AMP [cytosol] + H+ [cytosol] | several | - | PDE6D | -
HMR_4014No19: (No19) | pmet_HMR_4014 [cytosol] + 6.3131e-08 prot_O76083 [extracellular] => AMP [cytosol] + H+ [cytosol] | several | - | PDE9A | -
HMR_4014No20: (No20) | pmet_HMR_4014 [cytosol] + 4.1459e-05 prot_Q9NP56 [extracellular] => AMP [cytosol] + H+ [cytosol] | several | - | PDE7B | -
HMR_4014No21: (No21) | pmet_HMR_4014 [cytosol] + 4.8991e-07 prot_Q14432 [extracellular] => AMP [cytosol] + H+ [cytosol] | several | - | PDE3A | -
HMR_4014No22: (No22) | pmet_HMR_4014 [cytosol] + 4.1459e-05 prot_Q07343 [extracellular] => AMP [cytosol] + H+ [cytosol] | several | - | PDE4B | -
HMR_4014No23: (No23) | pmet_HMR_4014 [cytosol] + 6.3131e-08 prot_P18545 [extracellular] => AMP [cytosol] + H+ [cytosol] | several | - | PDE6G | -
HMR_4014No24: (No24) | pmet_HMR_4014 [cytosol] + 4.8991e-07 prot_O00408 [extracellular] => AMP [cytosol] + H+ [cytosol] | several | - | PDE2A | -
HMR_4014No25: (No25) | pmet_HMR_4014 [cytosol] + 4.1459e-05 prot_Q13946 [extracellular] => AMP [cytosol] + H+ [cytosol] | several | - | PDE7A | -
HMR_4000No2: (No2) | pmet_HMR_4000 [cytosol] + 9.6787e-06 prot_P25092 [extracellular] => cAMP [cytosol] + PPi [cytosol] | several | - | GUCY2C | -
HMR_4000No3: (No3) | pmet_HMR_4000 [cytosol] + 8.1699e-06 prot_Q08462 [extracellular] => cAMP [cytosol] + PPi [cytosol] | several | - | ADCY2 | -
HMR_4000No4: (No4) | pmet_HMR_4000 [cytosol] + 9.6787e-06 prot_P51841 [extracellular] => cAMP [cytosol] + PPi [cytosol] | several | - | GUCY2F | -
HMR_4000No5: (No5) | pmet_HMR_4000 [cytosol] + 8.1699e-06 prot_P51828 [extracellular] => cAMP [cytosol] + PPi [cytosol] | several | - | ADCY7 | -
HMR_4000No6: (No6) | pmet_HMR_4000 [cytosol] + 8.1699e-06 prot_Q8NFM4 [extracellular] => cAMP [cytosol] + PPi [cytosol] | several | - | ADCY4 | -
HMR_4000No7: (No7) | pmet_HMR_4000 [cytosol] + 9.6787e-06 prot_Q02846 [extracellular] => cAMP [cytosol] + PPi [cytosol] | several | - | GUCY2D | -
HMR_4000No8: (No8) | pmet_HMR_4000 [cytosol] + 8.1699e-06 prot_O60266 [extracellular] => cAMP [cytosol] + PPi [cytosol] | several | - | ADCY3 | -
HMR_4000No9: (No9) | pmet_HMR_4000 [cytosol] + 8.1699e-06 prot_Q96PN6 [extracellular] => cAMP [cytosol] + PPi [cytosol] | several | - | ADCY10 | -
HMR_4000No10: (No10) | pmet_HMR_4000 [cytosol] + 9.6787e-06 prot_P33402 [extracellular] => cAMP [cytosol] + PPi [cytosol] | several | - | GUCY1A2 | -
HMR_4000No11: (No11) | pmet_HMR_4000 [cytosol] + 8.1699e-06 prot_P40145 [extracellular] => cAMP [cytosol] + PPi [cytosol] | several | - | ADCY8 | -
HMR_4000No12: (No12) | pmet_HMR_4000 [cytosol] + 9.6787e-06 prot_P20594 [extracellular] => cAMP [cytosol] + PPi [cytosol] | several | - | NPR2 | -
HMR_4000No13: (No13) | pmet_HMR_4000 [cytosol] + 8.1699e-06 prot_O60503 [extracellular] => cAMP [cytosol] + PPi [cytosol] | several | - | ADCY9 | -
HMR_4000No14: (No14) | pmet_HMR_4000 [cytosol] + 8.1699e-06 prot_Q08828 [extracellular] => cAMP [cytosol] + PPi [cytosol] | several | - | ADCY1 | -
HMR_4000No15: (No15) | pmet_HMR_4000 [cytosol] + 9.6787e-06 prot_P16066 [extracellular] => cAMP [cytosol] + PPi [cytosol] | several | - | NPR1 | -
HMR_4000No16: (No16) | pmet_HMR_4000 [cytosol] + 8.1699e-06 prot_O95622 [extracellular] => cAMP [cytosol] + PPi [cytosol] | several | - | ADCY5 | -
HMR_4000No17: (No17) | pmet_HMR_4000 [cytosol] + 8.1699e-06 prot_O43306 [extracellular] => cAMP [cytosol] + PPi [cytosol] | several | - | ADCY6 | -
arm_HMR_4002: (arm) | 2 ADP => pmet_HMR_4002 | cytosol | - | AK2 or AK6 or AK1 or AK7 or AK3 or AK5 or AK9 or AK4 or AK8 or TAF9 | -
HMR_4002No1: (No1) | pmet_HMR_4002 [cytosol] + 7.0952e-07 prot_P54819 [extracellular] => AMP [cytosol] + ATP [cytosol] | several | - | AK2 | -
HMR_4002No2: (No2) | pmet_HMR_4002 [cytosol] + 7.0952e-07 prot_Q9Y3D8 [extracellular] => AMP [cytosol] + ATP [cytosol] | several | - | AK6 | -
HMR_4002No3: (No3) | pmet_HMR_4002 [cytosol] + 7.0952e-07 prot_P00568 [extracellular] => AMP [cytosol] + ATP [cytosol] | several | - | AK1 | -
HMR_4002No4: (No4) | pmet_HMR_4002 [cytosol] + 7.0952e-07 prot_Q96M32 [extracellular] => AMP [cytosol] + ATP [cytosol] | several | - | AK7 | -
HMR_4002No5: (No5) | pmet_HMR_4002 [cytosol] + 2.3742e-06 prot_Q9UIJ7 [extracellular] => AMP [cytosol] + ATP [cytosol] | several | - | AK3 | -
HMR_4002No6: (No6) | pmet_HMR_4002 [cytosol] + 7.0952e-07 prot_Q9Y6K8 [extracellular] => AMP [cytosol] + ATP [cytosol] | several | - | AK5 | -
HMR_4002No7: (No7) | pmet_HMR_4002 [cytosol] + 5.5556e-07 prot_Q5TCS8 [extracellular] => AMP [cytosol] + ATP [cytosol] | several | - | AK9 | -
HMR_4002No8: (No8) | pmet_HMR_4002 [cytosol] + 1.9841e-07 prot_P27144 [extracellular] => AMP [cytosol] + ATP [cytosol] | several | - | AK4 | -
HMR_4002No9: (No9) | pmet_HMR_4002 [cytosol] + 7.0952e-07 prot_Q96MA6 [extracellular] => AMP [cytosol] + ATP [cytosol] | several | - | AK8 | -
arm_HMR_4004: (arm) | 2 ADP => pmet_HMR_4004 | mitochondria | - | AK2 or AK6 or AK1 or AK7 or AK3 or AK5 or AK9 or AK4 or AK8 or TAF9 | -
HMR_4004No1: (No1) | 7.0952e-07 prot_P54819 [extracellular] + pmet_HMR_4004 [mitochondria] => AMP [mitochondria] + ATP [mitochondria] | several | - | AK2 | -
HMR_4004No2: (No2) | 7.0952e-07 prot_Q9Y3D8 [extracellular] + pmet_HMR_4004 [mitochondria] => AMP [mitochondria] + ATP [mitochondria] | several | - | AK6 | -
HMR_4004No3: (No3) | 7.0952e-07 prot_P00568 [extracellular] + pmet_HMR_4004 [mitochondria] => AMP [mitochondria] + ATP [mitochondria] | several | - | AK1 | -
HMR_4004No4: (No4) | 7.0952e-07 prot_Q96M32 [extracellular] + pmet_HMR_4004 [mitochondria] => AMP [mitochondria] + ATP [mitochondria] | several | - | AK7 | -
HMR_4004No5: (No5) | 2.3742e-06 prot_Q9UIJ7 [extracellular] + pmet_HMR_4004 [mitochondria] => AMP [mitochondria] + ATP [mitochondria] | several | - | AK3 | -
HMR_4004No6: (No6) | 7.0952e-07 prot_Q9Y6K8 [extracellular] + pmet_HMR_4004 [mitochondria] => AMP [mitochondria] + ATP [mitochondria] | several | - | AK5 | -
HMR_4004No7: (No7) | 5.5556e-07 prot_Q5TCS8 [extracellular] + pmet_HMR_4004 [mitochondria] => AMP [mitochondria] + ATP [mitochondria] | several | - | AK9 | -
HMR_4004No8: (No8) | 1.9841e-07 prot_P27144 [extracellular] + pmet_HMR_4004 [mitochondria] => AMP [mitochondria] + ATP [mitochondria] | several | - | AK4 | -
HMR_4004No9: (No9) | 7.0952e-07 prot_Q96MA6 [extracellular] + pmet_HMR_4004 [mitochondria] => AMP [mitochondria] + ATP [mitochondria] | several | - | AK8 | -
arm_HMR_4010: (arm) | AMP + H2O => pmet_HMR_4010 | cytosol | - | ACP3 or NT5C2 or NT5C1A or NT5C3A or NT5C or NT5E or NT5C3B or RBAK or NT5C1B or NT5M or NT5C1B-RDH14 | -
HMR_4010No1: (No1) | pmet_HMR_4010 [cytosol] + 5.5556e-06 prot_P15309 [extracellular] => adenosine [cytosol] + Pi [cytosol] | several | - | ACP3 | -
ADNK3: Adenosine Kinase | adenosine + GTP => AMP + GDP + H+ | cytosol | - | - | -
ADNK4: Adenosine Kinase | adenosine + dGTP => AMP + dGDP + H+ | cytosol | - | - | -
arm_HMR_4573: (arm) | dGDP + H+ + PEP => pmet_HMR_4573 | cytosol | - | PKM or PKLR | -
HMR_4573No1: (No1) | 2.3501e-07 prot_P14618 [extracellular] + pmet_HMR_4573 [cytosol] => dGTP [cytosol] + pyruvate [cytosol] | several | - | PKM | -
arm_HMR_4570: (arm) | ADP + dGTP => pmet_HMR_4570 | cytosol | - | NME1-NME2 or NME3 or NME4 or NME5 or NME7 or NME6 or NME1 or NME2 | -
HMR_4570No1: (No1) | 1.9841e-07 prot_Q13232 [extracellular] + pmet_HMR_4570 [cytosol] => ATP [cytosol] + dGDP [cytosol] | several | - | NME3 | -
HMR_5353No1: (No1) | ADP [cytosol] + dGDP [cytosol] + 2.1368e-06 prot_Q16774 [extracellular] => ATP [cytosol] + dGMP [cytosol] | several | - | GUK1 | -
arm_HMR_4602: (arm) | dGMP + H2O => pmet_HMR_4602 | cytosol | - | ACP3 or NT5C2 or NT5C1A or NT5C3A or NT5C or NT5E or NT5C3B or RBAK or NT5C1B or NT5M or NT5C1B-RDH14 | -
HMR_4602No1: (No1) | 9.6117e-07 prot_P15309 [extracellular] + pmet_HMR_4602 [cytosol] => deoxyguanosine [cytosol] + Pi [cytosol] | several | - | ACP3 | -
HMR_4600No1: (No1) | ATP [cytosol] + deoxyguanosine [cytosol] + 9.2593e-05 prot_Q16854 [extracellular] => ADP [cytosol] + dGMP [cytosol] + H+ [cytosol] | several | - | DGUOK | -
HMR_5353_REVNo1: (reversible) (No1) | ATP [cytosol] + dGMP [cytosol] + 5.4466e-07 prot_Q16774 [extracellular] => ADP [cytosol] + dGDP [cytosol] | several | - | GUK1 | -
arm_HMR_4570_REV: (reversible) (arm) | ATP + dGDP => pmet_HMR_4570_REV | cytosol | - | NME1-NME2 or NME3 or NME4 or NME5 or NME7 or NME6 or NME1 or NME2 | -
HMR_4570_REVNo1: (reversible) (No1) | 1.0522e-06 prot_Q13232 [extracellular] + pmet_HMR_4570_REV [cytosol] => ADP [cytosol] + dGTP [cytosol] | several | - | NME3 | -
HMR_4570_REVNo2: (reversible) (No2) | 1.0522e-06 prot_O00746 [extracellular] + pmet_HMR_4570_REV [cytosol] => ADP [cytosol] + dGTP [cytosol] | several | - | NME4 | -
HMR_4570_REVNo3: (reversible) (No3) | 1.0522e-06 prot_P56597 [extracellular] + pmet_HMR_4570_REV [cytosol] => ADP [cytosol] + dGTP [cytosol] | several | - | NME5 | -
HMR_4570_REVNo4: (reversible) (No4) | 1.0522e-06 prot_Q9Y5B8 [extracellular] + pmet_HMR_4570_REV [cytosol] => ADP [cytosol] + dGTP [cytosol] | several | - | NME7 | -
HMR_4570_REVNo5: (reversible) (No5) | 1.0522e-06 prot_O75414 [extracellular] + pmet_HMR_4570_REV [cytosol] => ADP [cytosol] + dGTP [cytosol] | several | - | NME6 | -
HMR_4570_REVNo6: (reversible) (No6) | 1.0522e-06 prot_P15531 [extracellular] + pmet_HMR_4570_REV [cytosol] => ADP [cytosol] + dGTP [cytosol] | several | - | NME1 | -
HMR_4570_REVNo7: (reversible) (No7) | 1.0522e-06 prot_P22392 [extracellular] + pmet_HMR_4570_REV [cytosol] => ADP [cytosol] + dGTP [cytosol] | several | - | NME2 | -
arm_HMR_4603_REV: (reversible) (arm) | deoxyguanosine + Pi => pmet_HMR_4603_REV | cytosol | - | TYMP or PNP | -
HMR_4603_REVNo1: (reversible) (No1) | 3.3875e-05 prot_P19971 [extracellular] + pmet_HMR_4603_REV [cytosol] => 2-deoxy-D-ribose-1-phosphate [cytosol] + guanine [cytosol] | several | - | TYMP | -
arm_HMR_4603: (arm) | 2-deoxy-D-ribose-1-phosphate + guanine => pmet_HMR_4603 | cytosol | - | TYMP or PNP | -
HMR_4603No1: (No1) | pmet_HMR_4603 [cytosol] + 3.3875e-05 prot_P19971 [extracellular] => deoxyguanosine [cytosol] + Pi [cytosol] | several | - | TYMP | -
HMR_4603No2: (No2) | 5.787e-06 prot_P00491 [extracellular] + pmet_HMR_4603 [cytosol] => deoxyguanosine [cytosol] + Pi [cytosol] | several | - | PNP | -
arm_HMR_4695: (arm) | 2-deoxy-D-ribose-1-phosphate + adenine => pmet_HMR_4695 | cytosol | - | TYMP or PNP | -
HMR_4695No1: (No1) | 3.3875e-05 prot_P19971 [extracellular] + pmet_HMR_4695 [cytosol] => deoxyadenosine [cytosol] + Pi [cytosol] | several | - | TYMP | -
arm_HMR_4694: (arm) | deoxyadenosine + H2O => pmet_HMR_4694 | cytosol | - | ADA2 or ADA | -
HMR_4694No1: (No1) | 1.5432e-06 prot_Q9NZK5 [extracellular] + pmet_HMR_4694 [cytosol] => deoxyinosine [cytosol] + NH3 [cytosol] | several | - | ADA2 | -
arm_HMR_4709_REV: (reversible) (arm) | deoxyinosine + Pi => pmet_HMR_4709_REV | cytosol | - | TYMP or PNP | -
HMR_4709_REVNo1: (reversible) (No1) | 3.3875e-05 prot_P19971 [extracellular] + pmet_HMR_4709_REV [cytosol] => 2-deoxy-D-ribose-1-phosphate [cytosol] + hypoxanthine [cytosol] | several | - | TYMP | -
arm_HMR_4709: (arm) | 2-deoxy-D-ribose-1-phosphate + hypoxanthine => pmet_HMR_4709 | cytosol | - | TYMP or PNP | -
HMR_4709No1: (No1) | 3.3875e-05 prot_P19971 [extracellular] + pmet_HMR_4709 [cytosol] => deoxyinosine [cytosol] + Pi [cytosol] | several | - | TYMP | -
HMR_4709No2: (No2) | 2.5253e-06 prot_P00491 [extracellular] + pmet_HMR_4709 [cytosol] => deoxyinosine [cytosol] + Pi [cytosol] | several | - | PNP | -
HMR_4519No1: (No1) | H2O [cytosol] + hypoxanthine [cytosol] + NAD+ [cytosol] + 9.2593e-06 prot_P47989 [extracellular] => H+ [cytosol] + NADH [cytosol] + xanthine [cytosol] | several | - | XDH | -
HMR_4646No1: (No1) | H2O [cytosol] + NAD+ [cytosol] + xanthine [cytosol] + 1.5154e-05 prot_P47989 [extracellular] => H+ [cytosol] + NADH [cytosol] + urate [cytosol] | several | - | XDH | -
HMR_6611: Urate:Oxygen Oxidoreductase | H2O + O2 + urate => 5-hydroxyisourate + H2O2 | cytosol | 1.7.3.3 | - | -
HMR_6610 | 5-hydroxyisourate + H2O => allantoin + CO2 | cytosol | - | - | -
HMR_6609 | allantoin + H2O => allantoate + H+ | cytosol | 3.5.2.5 | - | -
HMR_6609_REV: (reversible) | allantoate + H+ => allantoin + H2O | cytosol | 3.5.2.5 | - | -
HMR_6601No1: (No1) | allantoate [cytosol] + H2O [cytosol] + 3.7037e-07 prot_Q8N6M5 [extracellular] => urea [cytosol] + ureidoglycolate [cytosol] | several | - | ALLC | -
arm_HMR_6602_REV: (reversible) (arm) | alloxan + 2 H+ + urea => pmet_HMR_6602_REV | cytosol | - | PRDX6 or EPX or PXDN or PXDNL or LPO | -
HMR_6602_REVNo1: (reversible) (No1) | 1.3275e-08 prot_P30041 [extracellular] + pmet_HMR_6602_REV [cytosol] => H2O2 [cytosol] + urate [cytosol] | several | - | PRDX6 | -
RE2591C | urate => H+ + urate radical | cytosol | 2.5.1.18 | - | -
HMR_6605 | H2O + urate radical => hydroxide + urate | cytosol | - | - | -
HMR_6605_REV: (reversible) | hydroxide + urate => H2O + urate radical | cytosol | - | - | -
HMR_6606 | ascorbate + urate radical => monodehydroascorbate + urate | cytosol | - | - | -
HMR_6606_REV: (reversible) | monodehydroascorbate + urate => ascorbate + urate radical | cytosol | - | - | -
HMR_6607: HMR 6607 | H2O + urate radical => hydroxyl radical + urate | cytosol | - | - | -
HMR_6607_REV: (reversible) | hydroxyl radical + urate => H2O + urate radical | cytosol | - | - | -
arm_HMR_6602: (arm) | H2O2 + urate => pmet_HMR_6602 | cytosol | - | PRDX6 or EPX or PXDN or PXDNL or LPO | -
HMR_6602No1: (No1) | pmet_HMR_6602 [cytosol] + 2.9026e-07 prot_P30041 [extracellular] => alloxan [cytosol] + 2 H+ [cytosol] + urea [cytosol] | several | - | PRDX6 | -
HMR_6602No2: (No2) | pmet_HMR_6602 [cytosol] + 4.5314e-05 prot_P11678 [extracellular] => alloxan [cytosol] + 2 H+ [cytosol] + urea [cytosol] | several | - | EPX | -
HMR_6602No3: (No3) | pmet_HMR_6602 [cytosol] + 4.5314e-05 prot_Q92626 [extracellular] => alloxan [cytosol] + 2 H+ [cytosol] + urea [cytosol] | several | - | PXDN | -
HMR_6602No4: (No4) | pmet_HMR_6602 [cytosol] + 4.5314e-05 prot_A1KZ92 [extracellular] => alloxan [cytosol] + 2 H+ [cytosol] + urea [cytosol] | several | - | PXDNL | -
HMR_6602No5: (No5) | pmet_HMR_6602 [cytosol] + 4.5314e-05 prot_P22079 [extracellular] => alloxan [cytosol] + 2 H+ [cytosol] + urea [cytosol] | several | - | LPO | -
HMR_6602_REVNo2: (reversible) (No2) | 2.0425e-05 prot_P11678 [extracellular] + pmet_HMR_6602_REV [cytosol] => H2O2 [cytosol] + urate [cytosol] | several | - | EPX | -
HMR_6602_REVNo3: (reversible) (No3) | 2.0425e-05 prot_Q92626 [extracellular] + pmet_HMR_6602_REV [cytosol] => H2O2 [cytosol] + urate [cytosol] | several | - | PXDN | -
HMR_6602_REVNo4: (reversible) (No4) | 2.0425e-05 prot_A1KZ92 [extracellular] + pmet_HMR_6602_REV [cytosol] => H2O2 [cytosol] + urate [cytosol] | several | - | PXDNL | -
HMR_6602_REVNo5: (reversible) (No5) | 2.0425e-05 prot_P22079 [extracellular] + pmet_HMR_6602_REV [cytosol] => H2O2 [cytosol] + urate [cytosol] | several | - | LPO | -
HMR_6611_REV: (reversible) | 5-hydroxyisourate + H2O2 => H2O + O2 + urate | cytosol | 1.7.3.3 | - | -
HMR_4649No1: (No1) | H2O [cytosol] + O2 [cytosol] + xanthine [cytosol] + 1.5154e-05 prot_P47989 [extracellular] => H2O2 [cytosol] + urate [cytosol] | several | - | XDH | -
HMR_4664No1: (No1) | PRPP [cytosol] + xanthine [cytosol] + 9.5785e-05 prot_P00492 [extracellular] => PPi [cytosol] + xanthosine-5-phosphate [cytosol] | several | - | HPRT1 | -
HMR_4046No1: (No1) | ATP [cytosol] + glutamine [cytosol] + H2O [cytosol] + xanthosine-5-phosphate [cytosol] + 0.00064599 prot_P49915 [extracellular] => AMP [cytosol] + glutamate [cytosol] + GMP [cytosol] + 2 H+ [cytosol] + PPi [cytosol] | several | - | GMPS | -
arm_HMR_4419: (arm) | GMP + H+ + NADPH => pmet_HMR_4419 | cytosol | - | GMPR2 or GMPR | -
HMR_4419No1: (No1) | pmet_HMR_4419 [cytosol] + 0.00028011 prot_Q9P2T1 [extracellular] => IMP [cytosol] + NADP+ [cytosol] + NH3 [cytosol] | several | - | GMPR2 | -
arm_HMR_4040: (arm) | H2O + IMP + NAD+ => pmet_HMR_4040 | cytosol | - | IMPDH1 or IMPDH2 | -
HMR_4040No1: (No1) | pmet_HMR_4040 [cytosol] + 0.00023148 prot_P20839 [extracellular] => H+ [cytosol] + NADH [cytosol] + xanthosine-5-phosphate [cytosol] | several | - | IMPDH1 | -
HMR_4453No1: (No1) | ATP [cytosol] + NH3 [cytosol] + xanthosine-5-phosphate [cytosol] + 0.00029773 prot_P49915 [extracellular] => AMP [cytosol] + GMP [cytosol] + H+ [cytosol] + PPi [cytosol] | several | - | GMPS | -
arm_HMR_4449: (arm) | GMP + H2O => pmet_HMR_4449 | cytosol | - | ACP3 or NT5C2 or NT5C1A or NT5C3A or NT5C or NT5E or NT5C3B or RBAK or NT5C1B or NT5M or NT5C1B-RDH14 | -
HMR_4449No1: (No1) | 9.6117e-07 prot_P15309 [extracellular] + pmet_HMR_4449 [cytosol] => guanosine [cytosol] + Pi [cytosol] | several | - | ACP3 | -
HMR_4651No1: (No1) | guanosine [cytosol] + Pi [cytosol] + 8.9606e-06 prot_P00491 [extracellular] => guanine [cytosol] + ribose-1-phosphate [cytosol] | several | - | PNP | -
HMR_4518No1: (No1) | guanine [cytosol] + H2O [cytosol] + 4.2801e-07 prot_Q9Y2T3 [extracellular] => NH3 [cytosol] + xanthine [cytosol] | several | - | GDA | -
HMR_4663_REVNo1: (reversible) (No1) | ribose-1-phosphate [cytosol] + xanthine [cytosol] + 2.5253e-06 prot_P00491 [extracellular] => Pi [cytosol] + xanthosine [cytosol] | several | - | PNP | -
HMR_4663No1: (No1) | Pi [cytosol] + xanthosine [cytosol] + 6.9444e-05 prot_P00491 [extracellular] => ribose-1-phosphate [cytosol] + xanthine [cytosol] | several | - | PNP | -
HMR_4574_REVNo1: (reversible) (No1) | hypoxanthine [cytosol] + ribose-1-phosphate [cytosol] + 2.5253e-06 prot_P00491 [extracellular] => inosine [cytosol] + Pi [cytosol] | several | - | PNP | -
INSK: Insosine Kinase | ATP + inosine => ADP + H+ + IMP | cytosol | 2.7.1.73 | - | -
arm_HMR_4042: (arm) | aspartate + GTP + IMP => pmet_HMR_4042 | cytosol | - | ADSS2 or ADSS1 | -
HMR_4042No1: (No1) | pmet_HMR_4042 [cytosol] + 5.0505e-05 prot_P30520 [extracellular] => adenylosuccinate [cytosol] + GDP [cytosol] + 2 H+ [cytosol] + Pi [cytosol] | several | - | ADSS2 | -
arm_HMR_4412_REV: (reversible) (arm) | adenylosuccinate => pmet_HMR_4412_REV | cytosol | - | TNRC6B or ADSL | -
HMR_4412_REVNo1: (reversible) (No1) | 0.00015964 prot_Q9UPQ9 [extracellular] + pmet_HMR_4412_REV [cytosol] => AMP [cytosol] + fumarate [cytosol] | several | - | TNRC6B | -
arm_HMR_4412: (arm) | AMP + fumarate => pmet_HMR_4412 | cytosol | - | TNRC6B or ADSL | -
HMR_4412No1: (No1) | pmet_HMR_4412 [cytosol] + 9.5785e-05 prot_Q9UPQ9 [extracellular] => adenylosuccinate [cytosol] | several | - | TNRC6B | -
HMR_4412No2: (No2) | pmet_HMR_4412 [cytosol] + 9.5785e-05 prot_P30566 [extracellular] => adenylosuccinate [cytosol] | several | - | ADSL | -
arm_HMR_4812: (arm) | AICAR + fumarate => pmet_HMR_4812 | cytosol | - | TNRC6B or ADSL | -
HMR_4812No1: (No1) | 9.5785e-05 prot_Q9UPQ9 [extracellular] + pmet_HMR_4812 [cytosol] => SAICAR [cytosol] | several | - | TNRC6B | -
arm_HMR_4812_REV: (reversible) (arm) | SAICAR => pmet_HMR_4812_REV | cytosol | - | TNRC6B or ADSL | -
HMR_4812_REVNo1: (reversible) (No1) | 3.11e-06 prot_Q9UPQ9 [extracellular] + pmet_HMR_4812_REV [cytosol] => AICAR [cytosol] + fumarate [cytosol] | several | - | TNRC6B | -
HMR_4814No1: (No1) | 10-formyl-THF [cytosol] + AICAR [cytosol] + 3.23e-05 prot_P31939 [extracellular] => FAICAR [cytosol] + THF [cytosol] | several | - | ATIC | -
HMR_4038No1: (No1) | FAICAR [cytosol] + 3.23e-05 prot_P31939 [extracellular] => H2O [cytosol] + IMP [cytosol] | several | - | ATIC | -
arm_HMR_4417: (arm) | H2O + IMP => pmet_HMR_4417 | cytosol | - | ACP3 or NT5C2 or NT5C1A or NT5C3A or NT5C or NT5E or NT5C3B or RBAK or NT5C1B or NT5M or NT5C1B-RDH14 | -
HMR_4417No1: (No1) | 9.6117e-07 prot_P15309 [extracellular] + pmet_HMR_4417 [cytosol] => inosine [cytosol] + Pi [cytosol] | several | - | ACP3 | -
HMR_4574No1: (No1) | inosine [cytosol] + Pi [cytosol] + 4.9603e-06 prot_P00491 [extracellular] => hypoxanthine [cytosol] + ribose-1-phosphate [cytosol] | several | - | PNP | -
HMR_4520No1: (No1) | H2O [cytosol] + hypoxanthine [cytosol] + O2 [cytosol] + 9.2593e-06 prot_P47989 [extracellular] => H2O2 [cytosol] + xanthine [cytosol] | several | - | XDH | -
HMR_4418_REVNo1: (reversible) (No1) | hypoxanthine [cytosol] + PRPP [cytosol] + 3.268e-05 prot_P00492 [extracellular] => IMP [cytosol] + PPi [cytosol] | several | - | HPRT1 | -
HMR_4418No1: (No1) | IMP [cytosol] + PPi [cytosol] + 0.0073099 prot_P00492 [extracellular] => hypoxanthine [cytosol] + PRPP [cytosol] | several | - | HPRT1 | -
HMR_4406No1: (No1) | glutamine [cytosol] + H2O [cytosol] + PRPP [cytosol] + 0.011223 prot_Q06203 [extracellular] => 5-phosphoribosylamine [cytosol] + glutamate [cytosol] + PPi [cytosol] | several | - | PPAT | -
HMR_4799No1: (No1) | 5-phosphoribosylamine [cytosol] + ATP [cytosol] + glycine [cytosol] + 3.7037e-05 prot_P22102 [extracellular] => ADP [cytosol] + GAR [cytosol] + H+ [cytosol] + Pi [cytosol] | several | - | GART | -
HMR_4085_REVNo1: (reversible) (No1) | adenine [cytosol] + PRPP [cytosol] + 9.9206e-05 prot_P07741 [extracellular] => AMP [cytosol] + PPi [cytosol] | several | - | APRT | -
HMR_4452_REVNo1: (reversible) (No1) | guanine [cytosol] + PRPP [cytosol] + 1.0893e-05 prot_P00492 [extracellular] => GMP [cytosol] + PPi [cytosol] | several | - | HPRT1 | -
HMR_4452No1: (No1) | GMP [cytosol] + PPi [cytosol] + 4.7893e-05 prot_P00492 [extracellular] => guanine [cytosol] + PRPP [cytosol] | several | - | HPRT1 | -
HMR_4651_REVNo1: (reversible) (No1) | guanine [cytosol] + ribose-1-phosphate [cytosol] + 5.787e-06 prot_P00491 [extracellular] => guanosine [cytosol] + Pi [cytosol] | several | - | PNP | -
HMR_4020_REVNo1: (reversible) (No1) | ATP [cytosol] + GMP [cytosol] + 1.8519e-07 prot_Q16774 [extracellular] => ADP [cytosol] + GDP [cytosol] | several | - | GUK1 | -
HMR_4038_REVNo1: (reversible) (No1) | H2O [cytosol] + IMP [cytosol] + 3.23e-05 prot_P31939 [extracellular] => FAICAR [cytosol] | several | - | ATIC | -
HMR_4814_REVNo1: (reversible) (No1) | FAICAR [cytosol] + THF [cytosol] + 3.23e-05 prot_P31939 [extracellular] => 10-formyl-THF [cytosol] + AICAR [cytosol] | several | - | ATIC | -
HMR_4417No2: (No2) | 9.6117e-07 prot_P49902 [extracellular] + pmet_HMR_4417 [cytosol] => inosine [cytosol] + Pi [cytosol] | several | - | NT5C2 | -
HMR_4417No3: (No3) | 9.6117e-07 prot_Q9BXI3 [extracellular] + pmet_HMR_4417 [cytosol] => inosine [cytosol] + Pi [cytosol] | several | - | NT5C1A | -
HMR_4417No4: (No4) | 9.6117e-07 prot_Q9H0P0 [extracellular] + pmet_HMR_4417 [cytosol] => inosine [cytosol] + Pi [cytosol] | several | - | NT5C3A | -
HMR_4417No5: (No5) | 2.8607e-07 prot_Q8TCD5 [extracellular] + pmet_HMR_4417 [cytosol] => inosine [cytosol] + Pi [cytosol] | several | - | NT5C | -
HMR_4417No6: (No6) | 9.6117e-07 prot_P21589 [extracellular] + pmet_HMR_4417 [cytosol] => inosine [cytosol] + Pi [cytosol] | several | - | NT5E | -
HMR_4417No7: (No7) | 9.6117e-07 prot_Q969T7 [extracellular] + pmet_HMR_4417 [cytosol] => inosine [cytosol] + Pi [cytosol] | several | - | NT5C3B | -
HMR_4417No8: (No8) | 2.8607e-07 prot_Q9NYW8 [extracellular] + pmet_HMR_4417 [cytosol] => inosine [cytosol] + Pi [cytosol] | several | - | RBAK | -
HMR_4417No9: (No9) | 9.6117e-07 prot_Q96P26 [extracellular] + pmet_HMR_4417 [cytosol] => inosine [cytosol] + Pi [cytosol] | several | - | NT5C1B | -
HMR_4417No10: (No10) | 2.8607e-07 prot_Q9NPB1 [extracellular] + pmet_HMR_4417 [cytosol] => inosine [cytosol] + Pi [cytosol] | several | - | NT5M | -
HMR_4812_REVNo2: (reversible) (No2) | 3.11e-06 prot_P30566 [extracellular] + pmet_HMR_4812_REV [cytosol] => AICAR [cytosol] + fumarate [cytosol] | several | - | ADSL | -
HMR_4812No2: (No2) | 9.5785e-05 prot_P30566 [extracellular] + pmet_HMR_4812 [cytosol] => SAICAR [cytosol] | several | - | ADSL | -
HMR_4412_REVNo2: (reversible) (No2) | 0.00015964 prot_P30566 [extracellular] + pmet_HMR_4412_REV [cytosol] => AMP [cytosol] + fumarate [cytosol] | several | - | ADSL | -
HMR_4042No2: (No2) | pmet_HMR_4042 [cytosol] + 5.0505e-05 prot_Q8N142 [extracellular] => adenylosuccinate [cytosol] + GDP [cytosol] + 2 H+ [cytosol] + Pi [cytosol] | several | - | ADSS1 | -
HMR_4449No2: (No2) | 9.6117e-07 prot_P49902 [extracellular] + pmet_HMR_4449 [cytosol] => guanosine [cytosol] + Pi [cytosol] | several | - | NT5C2 | -
HMR_4449No3: (No3) | 9.6117e-07 prot_Q9BXI3 [extracellular] + pmet_HMR_4449 [cytosol] => guanosine [cytosol] + Pi [cytosol] | several | - | NT5C1A | -
HMR_4449No4: (No4) | 9.6117e-07 prot_Q9H0P0 [extracellular] + pmet_HMR_4449 [cytosol] => guanosine [cytosol] + Pi [cytosol] | several | - | NT5C3A | -
HMR_4449No5: (No5) | 2.8607e-07 prot_Q8TCD5 [extracellular] + pmet_HMR_4449 [cytosol] => guanosine [cytosol] + Pi [cytosol] | several | - | NT5C | -
HMR_4449No6: (No6) | 9.6117e-07 prot_P21589 [extracellular] + pmet_HMR_4449 [cytosol] => guanosine [cytosol] + Pi [cytosol] | several | - | NT5E | -
HMR_4449No7: (No7) | 9.6117e-07 prot_Q969T7 [extracellular] + pmet_HMR_4449 [cytosol] => guanosine [cytosol] + Pi [cytosol] | several | - | NT5C3B | -
HMR_4449No8: (No8) | 2.8607e-07 prot_Q9NYW8 [extracellular] + pmet_HMR_4449 [cytosol] => guanosine [cytosol] + Pi [cytosol] | several | - | RBAK | -
HMR_4449No9: (No9) | 9.6117e-07 prot_Q96P26 [extracellular] + pmet_HMR_4449 [cytosol] => guanosine [cytosol] + Pi [cytosol] | several | - | NT5C1B | -
HMR_4449No10: (No10) | 2.8607e-07 prot_Q9NPB1 [extracellular] + pmet_HMR_4449 [cytosol] => guanosine [cytosol] + Pi [cytosol] | several | - | NT5M | -
arm_HMR_4705: (arm) | H2O + xanthosine-5-phosphate => pmet_HMR_4705 | cytosol | - | ACP3 or NT5C2 or NT5C1A or NT5C3A or NT5C or NT5E or NT5C3B or RBAK or NT5C1B or NT5M or NT5C1B-RDH14 | -
HMR_4705No1: (No1) | 9.6117e-07 prot_P15309 [extracellular] + pmet_HMR_4705 [cytosol] => Pi [cytosol] + xanthosine [cytosol] | several | - | ACP3 | -
HMR_4705No2: (No2) | 9.6117e-07 prot_P49902 [extracellular] + pmet_HMR_4705 [cytosol] => Pi [cytosol] + xanthosine [cytosol] | several | - | NT5C2 | -
HMR_4705No3: (No3) | 9.6117e-07 prot_Q9BXI3 [extracellular] + pmet_HMR_4705 [cytosol] => Pi [cytosol] + xanthosine [cytosol] | several | - | NT5C1A | -
HMR_4705No4: (No4) | 9.6117e-07 prot_Q9H0P0 [extracellular] + pmet_HMR_4705 [cytosol] => Pi [cytosol] + xanthosine [cytosol] | several | - | NT5C3A | -
HMR_4705No5: (No5) | 2.8607e-07 prot_Q8TCD5 [extracellular] + pmet_HMR_4705 [cytosol] => Pi [cytosol] + xanthosine [cytosol] | several | - | NT5C | -
HMR_4705No6: (No6) | 9.6117e-07 prot_P21589 [extracellular] + pmet_HMR_4705 [cytosol] => Pi [cytosol] + xanthosine [cytosol] | several | - | NT5E | -
HMR_4705No7: (No7) | 9.6117e-07 prot_Q969T7 [extracellular] + pmet_HMR_4705 [cytosol] => Pi [cytosol] + xanthosine [cytosol] | several | - | NT5C3B | -
HMR_4705No8: (No8) | 2.8607e-07 prot_Q9NYW8 [extracellular] + pmet_HMR_4705 [cytosol] => Pi [cytosol] + xanthosine [cytosol] | several | - | RBAK | -